1313.39228 (emmamglass/PATHGENN): Fatty acid biosynthesis
Organism: an organism or community that the file does not name
35 reactions and 12 genes.
The model file names no subsystems; reactions are grouped by the subsystem or pathway that their identifiers have in BiGG, VMH, KEGG or MetaCyc, so a group may be only a fragment of its pathway.
Gene identifiers with a prefix, such as spd:SPD_0387, appear to be sequence matches in KEGG and can belong to other species.

- (R)-3-Hydroxyoctanoyl-[acyl-carrier protein] ⇌ (2E)-Octenoyl-[acp] + H2O in the cytosol. Fatty-Acid Synthase (EC 2.3.1.85, 2.3.1.86, 4.2.1.58), encoded by spd:SPD_0387.
- NAD + Octanoyl-ACP ⇌ NADH + H+ + (2E)-Octenoyl-[acp] in the cytosol. Trans Oct-2-Enoyl-[Acp] Reductase (EC 1.3.1.9, 2.3.1.86), encoded by spn:SP_0419.
- D-3-Hydroxyhexanoyl-[acp] ⇌ (2E)-Hexenoyl-[acp] + H2O in the cytosol. Fatty-Acid Synthase (EC 2.3.1.85, 2.3.1.86, 4.2.1.58), encoded by spd:SPD_0387.
- NAD + Hexanoyl-ACP ⇌ NADH + H+ + (2E)-Hexenoyl-[acp] in the cytosol. Trans Hex-2-Enoyl-[Acp]-Reductase (EC 1.3.1.9, 2.3.1.86), encoded by spn:SP_0419.
- (R)-3-Hydroxydecanoyl-[acyl-carrier protein] ⇌ (2E)-Decenoyl-[acp] + H2O + H+ in the cytosol. Fatty-Acid Synthase (EC 2.3.1.85, 2.3.1.86, 4.2.1.58), encoded by spd:SPD_0387.
- NAD + Decanoyl-ACP ⇌ NADH + 2 H+ + (2E)-Decenoyl-[acp] in the cytosol. 2enoyl-acp reductase (c10:0) (EC 1.3.1.9, 2.3.1.86), encoded by spn:SP_0419.
- (2E)-Decenoyl-[acp] ⇌ cis-3-Decenoyl-[acyl-carrier protein] in the cytosol. decenoyl-[acyl-carrier-protein] delta2-trans-delta3-cis-isomerase (EC 5.3.3.14), encoded by spn:SP_0415.
- (R)-3-Hydroxybutanoyl-[acyl-carrier protein] ⇌ But-2-enoyl-[acyl-carrier protein] + H2O in the cytosol. Crotonoyl-[Acyl-Carrier-Protein] Hydratase (EC 4.2.1.58), encoded by spd:SPD_0387.
- NAD + Butyryl-ACP ⇌ NADH + 2 H+ + But-2-enoyl-[acyl-carrier protein] in the cytosol. 2enoyl-acp reductase (c4:0) (EC 1.3.1.9, 2.3.1.86), encoded by spn:SP_0419.
- D-3-Hydroxydodecanoyl-[acp] ⇌ (2E)-Dodecenoyl-[acp] + H2O in the cytosol. Fatty-Acid Synthase (EC 2.3.1.85, 2.3.1.86, 4.2.1.58), encoded by spd:SPD_0387.
- NAD + Dodecanoyl-ACP ⇌ NADH + 2 H+ + (2E)-Dodecenoyl-[acp] in the cytosol. Trans Dodec-2-Enoyl-[Acp] Reductase (EC 1.3.1.9, 2.3.1.86), encoded by spn:SP_0419.
- HMA ⇌ (2E)-Tetradecenoyl-[acp] + H2O in the cytosol. Fatty-Acid Synthase (EC 2.3.1.85, 2.3.1.86, 4.2.1.59), encoded by spd:SPD_0387.
- NAD + Myristoyl-ACP ⇌ NADH + 2 H+ + (2E)-Tetradecenoyl-[acp] in the cytosol. C-acyltransferase(decarboxylating, oxoacyl- and enoyl-reducing) (EC 1.3.1.9, 2.3.1.86), encoded by spn:SP_0419.
- R-3-hydroxypalmitoyl-acyl-carrierprotein- + 2 H+ ⇌ (2E)-Hexadecenoyl-[acp] + H2O in the cytosol. Fatty-Acid Synthase (EC 2.3.1.85, 2.3.1.86, 4.2.1.61), encoded by spd:SPD_0387.
- NAD + hexadecanoyl-acp ⇌ NADH + H+ + (2E)-Hexadecenoyl-[acp] in the cytosol. 2enoyl-acp reductase (c16:0) (EC 1.3.1.9, 2.3.1.86), encoded by spn:SP_0419.
- ATP + Acetyl-CoA + H2CO3 → Malonyl-CoA + ADP + Phosphate + H+ in the cytosol. ACCOACr (EC 6.4.1.2), encoded by spn:SP_0423 or spn:SP_0425 or spd:SPD_0390 or spn:SP_0426.
- H+ + Malonyl-CoA + ACP ⇌ CoA + Malonyl-acyl-carrierprotein- in the cytosol. FabD (EC 2.3.1.39, 2.3.1.85, 2.3.1.86), encoded by snt:SPT_0457.
- Butyryl-ACP + Malonyl-acyl-carrierprotein- ⇌ CO2 + 3-Oxohexanoyl-[acp] + ACP in the cytosol. 3-oxo-hexanoyl-[acyl-carrier protein] synthase (EC 2.3.1.179, 2.3.1.180, 2.3.1.41), encoded by spn:SP_0422.
- NADP + D-3-Hydroxyhexanoyl-[acp] ⇌ NADPH + 3-Oxohexanoyl-[acp] in the cytosol. 3-Hydroxyhexanoyl-[Acyl-Carrier Protein] Reductase (EC 1.1.1.100, 2.3.1.85, 2.3.1.86), encoded by spx:SPG_0723 or spd:SPD_0384.
- Myristoyl-ACP + Malonyl-acyl-carrierprotein- ⇌ 3-oxohexadecanoyl-acp + CO2 + ACP in the cytosol. 3-oxoacyl-[acyl-carrier-protein] synthase (EC 2.3.1.179, 2.3.1.180, 2.3.1.41), encoded by spn:SP_0422.
- NADP + 2 H+ + R-3-hydroxypalmitoyl-acyl-carrierprotein- ⇌ NADPH + 3-oxohexadecanoyl-acp in the cytosol. (3R)-3-Hydroxypalmitoyl-[acyl-carrier-protein]:NADP+ oxidoreductase (EC 1.1.1.100, 2.3.1.85, 2.3.1.86), encoded by spx:SPG_0723 or spd:SPD_0384.
- Octanoyl-ACP + Malonyl-acyl-carrierprotein- ⇌ 3-oxodecanoyl-acp + CO2 + ACP in the cytosol. 3-oxo-decanoyl-[acyl-carrier protein] synthase (EC 2.3.1.179, 2.3.1.180, 2.3.1.41), encoded by spn:SP_0422.
- NADP + (R)-3-Hydroxydecanoyl-[acyl-carrier protein] ⇌ NADPH + H+ + 3-oxodecanoyl-acp in the cytosol. (3R)-3-Hydroxydecanoyl-[acyl-carrier-protein]:NADP+ oxidoreductase (EC 1.1.1.100, 2.3.1.85, 2.3.1.86), encoded by spx:SPG_0723 or spd:SPD_0384.
- Dodecanoyl-ACP + Malonyl-acyl-carrierprotein- ⇌ 3-oxotetradecanoyl-acp + CO2 + ACP in the cytosol. Beta-Ketoacyl-Acp Synthetase (EC 2.3.1.179, 2.3.1.180, 2.3.1.41), encoded by spn:SP_0422.
- NADP + HMA ⇌ NADPH + 3-oxotetradecanoyl-acp in the cytosol. 3-Oxo-Meristoyl-[Acyl-Carrier Protein] Reductase (EC 1.1.1.100, 2.3.1.85, 2.3.1.86), encoded by spx:SPG_0723 or spd:SPD_0384.
- Hexanoyl-ACP + H+ + Malonyl-acyl-carrierprotein- ⇌ 3-oxooctanoyl-acp + CO2 + ACP in the cytosol. 3-oxo-octanoyl-[acyl-carrier protein] synthase (EC 2.3.1.179, 2.3.1.180, 2.3.1.41), encoded by spn:SP_0422.
- NADP + (R)-3-Hydroxyoctanoyl-[acyl-carrier protein] ⇌ NADPH + H+ + 3-oxooctanoyl-acp in the cytosol. (3R)-3-Hydroxyoctanoyl-[acyl-carrier-protein]:NADP+ oxidoreductase (EC 1.1.1.100, 2.3.1.85, 2.3.1.86), encoded by spx:SPG_0723 or spd:SPD_0384.
- Acetyl-ACP + Malonyl-acyl-carrierprotein- ⇌ Acetoacetyl-ACP + CO2 + ACP in the cytosol. Acetoacetyl-[Acyl-Carrier Protein] Synthase (EC 2.3.1.179, 2.3.1.180, 2.3.1.41), encoded by spn:SP_0422.
- NADP + (R)-3-Hydroxybutanoyl-[acyl-carrier protein] ⇌ NADPH + Acetoacetyl-ACP in the cytosol. (3R)-3-Hydroxybutanoyl-[acyl-carrier protein]:NADP+ oxidoreductase (EC 1.1.1.100, 2.3.1.85, 2.3.1.86), encoded by spx:SPG_0723 or spd:SPD_0384.
- Decanoyl-ACP + Malonyl-acyl-carrierprotein- ⇌ 3-oxododecanoyl-acp + CO2 + ACP in the cytosol. 3-oxo-dodecanoyl-[acyl-carrier protein] synthase (EC 2.3.1.179, 2.3.1.180, 2.3.1.41), encoded by spn:SP_0422.
- NADP + D-3-Hydroxydodecanoyl-[acp] ⇌ NADPH + 3-oxododecanoyl-acp in the cytosol. 3-Oxo-Dodecanoyl-[Acyl-Carrier Protein] Reductase (EC 1.1.1.100, 2.3.1.85, 2.3.1.86), encoded by spx:SPG_0723 or spd:SPD_0384.
- hexadecanoyl-acp + H+ + Malonyl-acyl-carrierprotein- ⇌ 3-Oxostearoyl-[acp] + CO2 + ACP in the cytosol. 3-Oxoacyl-[Acyl-Carrier-Protein] Synthase Homolog (EC 2.3.1.-, 2.3.1.179, 2.3.1.41), encoded by spn:SP_0422.
- H2O + Octanoyl-ACP ⇌ octanoate + H+ + ACP in the cytosol. Fatty-Acyl-Acp Hydrolase (N-C8:0) (EC 3.1.2.-, 3.1.2.14), encoded by spd:SPD_1239.
- H2O + Decanoyl-ACP ⇌ Decanoate + H+ + ACP in the cytosol. Fatty-Acyl-Acp Hydrolase (N-C10:0) (EC 3.1.2.-, 3.1.2.14), encoded by spd:SPD_1239.
- H2O + Dodecanoyl-ACP ⇌ ddca + H+ + ACP in the cytosol. 3.1.2.21-RXN (EC 3.1.2.14), encoded by spd:SPD_1239.

Genes: spn:SP_0422, spd:SPD_0387, spn:SP_0423, spn:SP_0425, spd:SPD_0390, spn:SP_0426, snt:SPT_0457, spd:SPD_1239, spn:SP_0419, spx:SPG_0723, spd:SPD_0384, spn:SP_0415